Male whole body metabolic reconstruction, Harvetta. (Digital-Metabolic-Twin-Centre/gpuGEM): Transport, extracellular (part 69 of 94)
Organism: Homo sapiens
17797 reactions and 281 genes.

- "7-a,27-Dihydroxycholesterol" [cytosol] ⇌ "7-a,27-Dihydroxycholesterol" [extracellular space]. 27 Trihydroxy Cholesterol Transport, no gene assigned. MetaNetX MNXR105241.
- Orotic acid [extracellular space] ⇌ Orotic acid [cytosol]. Postulated Transport Reaction, no gene assigned. MetaNetX MNXR102230.
- Hydrogen sulfide [cytosol] ⇌ Hydrogen sulfide [extracellular space]. Free Diffusion, no gene assigned. MetaNetX MNXR105404.
- Spermidine [cytosol] ⇌ Spermidine [extracellular space]. Active Transport, no gene assigned. MetaNetX MNXR4891.
- Sodium [extracellular space] + Pantothenic acid [extracellular space] ⇌ Sodium [cytosol] + Pantothenic acid [cytosol]. Active Transport, no gene assigned.
- H2O [cytosol] + ATP [cytosol] + Chenodeoxycholic acid [cytosol] → Hydrogen Ion [cytosol] + ADP [cytosol] + Phosphate [cytosol] + Chenodeoxycholic acid [extracellular space]. ATP-Binding Cassette (ABC) Tcdb:3.A.1.208.2, encoded by ABCC2. MetaNetX MNXR105414.
- Xanthurenic acid [cytosol] ⇌ Xanthurenic acid [extracellular space]. Transport Reaction, no gene assigned. MetaNetX MNXR105432.
- Riboflavin [extracellular space] ⇌ Riboflavin [cytosol]. Postulated Transport Reaction, no gene assigned. MetaNetX MNXR104033.
- ATP [cytosol] ⇌ ATP [extracellular space]. ATP Exporter (ATP-E) Tcdb:9.A.6.1.1, no gene assigned. MetaNetX MNXR96140.
- Dehydroepiandrosterone sulfate [extracellular space] ⇌ Dehydroepiandrosterone sulfate [cytosol]. Organic Anion Transporter 5 Utilized Transport, encoded by SLC22A10. MetaNetX MNXR97397.
- Prostaglandin E3 [extracellular space] ⇌ Prostaglandin E3 [cytosol]. Organic Anion Transporter 5 Utilized Transport, encoded by SLC22A10. MetaNetX MNXR106248.
- L-Glutamine [extracellular space] ⇌ L-Glutamine [cytosol]. Major Facilitator (Mfs) Tcdb:2.A.1.44.1, encoded by SLC43A1. MetaNetX MNXR2708.
- L-Asparagine [extracellular space] ⇌ L-Asparagine [cytosol]. Major Facilitator (Mfs) Tcdb:2.A.1.44.1, encoded by SLC43A1. MetaNetX MNXR96069.
- ATP [cytosol] + CoA [cytosol] + Linoleic acid [extracellular space] → AMP [cytosol] + Pyrophosphate [cytosol] + Linoleoyl-CoA [cytosol]. Uptake of Linoleic Acid, encoded by SLC27A4. MetaNetX MNXR101075.
- D-Alanine [cytosol] → D-Alanine [extracellular space]. Secretion of D-Alanine, no gene assigned.
- Ubiquinone-1 [extracellular space] ⇌ Ubiquinone-1 [cytosol]. Transport of Q10, no gene assigned. MetaNetX MNXR97066.
- Heme [cytosol] → Heme [extracellular space]. Release of Heme into the Blood, encoded by SLC46A1 or FLVCR1.
- S-Adenosylhomocysteine [extracellular space] ⇌ S-Adenosylhomocysteine [cytosol]. Transport of S-Adenosyl-L-Homocysteine, no gene assigned. MetaNetX MNXR95626.
- AICAR [extracellular space] ⇌ AICAR [cytosol]. Transport of 5-Amino-1- (5-Phospho-D-Ribosyl)Imidazole-4-Carboxamide, no gene assigned. MetaNetX MNXR95641.
- Ureidosuccinic acid [extracellular space] ⇌ Ureidosuccinic acid [cytosol]. Transport of N-Carbamoyl-L-Aspartate, no gene assigned. MetaNetX MNXR96462.
- Iduronic acid [extracellular space] ⇌ Iduronic acid [cytosol]. Transport of L-Iduronate, no gene assigned. MetaNetX MNXR100805.
- 2-Phospho-D-glyceric acid [extracellular space] ⇌ 2-Phospho-D-glyceric acid [cytosol]. Transport of 2-Phospho-D-Glycerate, no gene assigned.
- Phosphorylcholine [extracellular space] ⇌ Phosphorylcholine [cytosol]. Transport of Choline Phosphate, no gene assigned.
- dCMP [extracellular space] ⇌ dCMP [cytosol]. Transport of dCMP, no gene assigned.
- O-Phosphoethanolamine [extracellular space] ⇌ O-Phosphoethanolamine [cytosol]. Transport of Ethanolamine Phosphate, no gene assigned.
- Fumaric acid [extracellular space] ⇌ Fumaric acid [cytosol]. Transport of Fumarate, no gene assigned. MetaNetX MNXR99715.
- D-Glucuronic acid [extracellular space] ⇌ D-Glucuronic acid [cytosol]. Transport of D-Glucuronate, no gene assigned.
- Isocitric acid [extracellular space] ⇌ Isocitric acid [cytosol]. Transport of Isocitrate, no gene assigned.
- Uridine diphosphate glucuronic acid [extracellular space] ⇌ Uridine diphosphate glucuronic acid [cytosol]. Transport of UDP-Glucuronate, no gene assigned.
- Inosinic acid [extracellular space] ⇌ Inosinic acid [cytosol]. Transport of IMP, no gene assigned.
- Nicotinic acid mononucleotide [extracellular space] ⇌ Nicotinic acid mononucleotide [cytosol]. Transport of Nicotinate D-Ribonucleotide, no gene assigned.
- Orotidylic acid [extracellular space] ⇌ Orotidylic acid [cytosol]. Transport of Orotidylic Acid, no gene assigned.
- H2O [cytosol] + ATP [cytosol] + Estrone sulfate [extracellular space] → Hydrogen Ion [cytosol] + ADP [cytosol] + Phosphate [cytosol] + Estrone sulfate [cytosol]. Estrone-Sulphate Transport by ABCa8, encoded by ABCA8.
- H2O [extracellular space] + Glycerol [extracellular space] ⇌ H2O [cytosol] + Glycerol [cytosol]. Water And Glycerol Transport by Aqp, encoded by AQP3 or AQP7 or AQP9 or AQP10.
- Sodium [extracellular space] + Nicotinic acid [extracellular space] ⇌ Sodium [cytosol] + Nicotinic acid [cytosol]. Nicotinate Transport by Smct1, encoded by SLC5A8.
- Sodium [extracellular space] + Propionic acid [extracellular space] ⇌ Sodium [cytosol] + Propionic acid [cytosol]. Propionate Transport by Smct1, encoded by SLC5A8.
- Sodium [extracellular space] + D-Fructose [extracellular space] ⇌ Sodium [cytosol] + D-Fructose [cytosol]. D-Fructose Transport via Sodium Symport, encoded by SLC5A10 or SLC5A9. MetaNetX MNXR99665.
- Sodium [extracellular space] + D-Mannose [extracellular space] ⇌ Sodium [cytosol] + D-Mannose [cytosol]. D-Mannose Transport via Sodium Symport, encoded by SLC5A10 or SLC5A9. MetaNetX MNXR101404.
- Vitamin A [extracellular space] → Vitamin A [cytosol]. Retinol Trasnport by Stra6, encoded by (RBP4 and STRA6 and RBP1) or (RBP4 and STRA6 and RBP2). MetaNetX MNXR104012.
- NADH + CO2 + Ammonia + "5,10-Methylene-THF" → NAD + Glycine + Tetrahydrofolic acid in the mitochondrion. Glycine Synthase (Ec 2.1.2.10), encoded by AMT.
- Glycerol 2-Phosphate ⇌ Glycerol 3-phosphate in the cytosol. Formation of Glycerol-3-Phosphate, no gene assigned.
- 4-Acetamidobutanoic acid [extracellular space] ⇌ 4-Acetamidobutanoic acid [cytosol]. Diffusion of 4-Acetamidobutanoate, no gene assigned.
- Sodium [cytosol] + Dihydrouracil [cytosol] ⇌ Sodium [extracellular space] + Dihydrouracil [extracellular space]. "Transport of 5, 6-Dihydrouracil, Sodium Symport ", no gene assigned.
- Dihydrouracil [cytosol] ⇌ Dihydrouracil [extracellular space]. "Transport of 5, 6-Dihydrouracil, Diffusion", no gene assigned.
- 5(S)-Hydroperoxyeicosatetraenoic acid [cytosol] ⇌ 5(S)-Hydroperoxyeicosatetraenoic acid [extracellular space]. "Transport of 5(S)-HPETE, Diffusion", no gene assigned.
- 7-Dehydrocholesterol [cytosol] ⇌ 7-Dehydrocholesterol [extracellular space]. "Transport of Cholesta-5, 7-Dien-3Beta-Ol, Diffusion", no gene assigned.
- Galactitol [cytosol] ⇌ Galactitol [extracellular space]. Transport of Galactitol, no gene assigned.
- Homogentisic acid [cytosol] ⇌ Homogentisic acid [extracellular space]. Transport of Homogentisate, no gene assigned.
- Homocitrulline [cytosol] ⇌ Homocitrulline [extracellular space]. Transport of Homocitrulline, no gene assigned.
- Lathosterol [cytosol] ⇌ Lathosterol [extracellular space]. "Transport of Lathosterol, Diffusion", no gene assigned.
- Phenylacetic acid [cytosol] ⇌ Phenylacetic acid [extracellular space]. Transport of Phenylacetate by Diffusion, no gene assigned.
- Acetylhomoserine [cytosol] ⇌ Acetylhomoserine [extracellular space]. "Transport of Acetyl Homoserine, Extracellular", no gene assigned.
- Leucylleucine [cytosol] ⇌ Leucylleucine [extracellular space]. "Transport of Leucylleucine, Reversible", no gene assigned.
- L-Prolinylglycine [cytosol] ⇌ L-Prolinylglycine [extracellular space]. Transport of Prolylglycine, no gene assigned.
- Tetrahydrobiopterin [cytosol] ⇌ Tetrahydrobiopterin [extracellular space]. "Transport of 5,6,7,8-Tetrahydrobiopterin", no gene assigned.
- N-Acetylgalactosamine [cytosol] → N-Acetylgalactosamine [extracellular space]. N-Acetylgalactosamine Export, no gene assigned.
- Core 4 [Golgi apparatus] → Core 4 [extracellular space]. Core4 (Mucin O-Glycan) Export, no gene assigned.
- F1Alpha [extracellular space] ⇌ F1Alpha [compartment l]. "Transport of F1Alpha, Lysosomal", no gene assigned.
- "Phosphorylase-Limit Dextrin (Glycogenin-1,6{4[1,4-Glc], 4[1,4-Glc]})" [cytosol] ⇌ "Phosphorylase-Limit Dextrin (Glycogenin-1,6{4[1,4-Glc], 4[1,4-Glc]})" [extracellular space]. Transport of Phosphorylase-Limit Dextrin, no gene assigned.
- Sodium [cytosol] + 7a-Hydroxy-cholestene-3-one [cytosol] ⇌ Sodium [extracellular space] + 7a-Hydroxy-cholestene-3-one [extracellular space]. "Transport of 7Alpha-Hydroxycholest-4-En-3-One, Sodium Symport", no gene assigned.
- CO2 [extracellular space] ⇌ CO2 [cytosol]. CO2 Transporter via Diffusion, no gene assigned. MetaNetX MNXR96810.
- H2O [extracellular space] ⇌ H2O [cytosol]. H2O Transport via Diffusion, no gene assigned. MetaNetX MNXR98641.
- Oxygen [extracellular space] ⇌ Oxygen [cytosol]. O2 Transport (Diffusion), no gene assigned. MetaNetX MNXR102090.
- Guanine [extracellular space] ⇌ Guanine [cytosol]. Transport of Guanine, encoded by SLC29A2. MetaNetX MNXR100465.
- 3 Sodium [extracellular space] + Phosphate [extracellular space] ⇌ Phosphate [cytosol] + 3 Sodium [cytosol]. Phosphate Transport In/Out via Three Na+ Symporter, encoded by SLC17A4 or SLC17A3 or SLC17A2 or SLC17A1 or SLC34A1 or SLC34A2. MetaNetX MNXR102874.
- D-Xylose [extracellular space] ⇌ D-Xylose [cytosol]. D-Xylose Reversible Transport, no gene assigned. MetaNetX MNXR105270.
- Pyridoxine [extracellular space] ⇌ Pyridoxine [cytosol]. Transport of Pyridoxine via Diffusion, no gene assigned. MetaNetX MNXR103364.
- Vanillylmandelic acid [cytosol] → Vanillylmandelic acid [extracellular space]. "Transport 3-Methoxy-4-Hydroxymandelate, Extracellular", no gene assigned.
- H2O [cytosol] + ATP [cytosol] + 1-Heptadecanoylglycerophosphoethanolamine (C17:0 Pe) [cytosol] → Hydrogen Ion [cytosol] + ADP [cytosol] + Phosphate [cytosol] + 1-Heptadecanoylglycerophosphoethanolamine (C17:0 Pe) [extracellular space]. Transport of 1-Heptadecanoylglycerophosphoethanolamine (C17:0 Pe), encoded by ATP11A or ATP11C.
- "Sm (D18:1/22:0), Sphingomyelin" [cytosol] → "Sm (D18:1/22:0), Sphingomyelin" [extracellular space]. Transport of Sphingomyelin (D18:1/22:0), no gene assigned.
- H2O [cytosol] + ATP [cytosol] + "7Z,10Z-Hexadecadienoic Acid" [cytosol] → Hydrogen Ion [cytosol] + ADP [cytosol] + Phosphate [cytosol] + "7Z,10Z-Hexadecadienoic Acid" [extracellular space]. "Transport of 7Z, 10Z-Hexadecadienoic Acid into Extracellular Space", no gene assigned.
- Agmatine [cytosol] ⇌ Agmatine [extracellular space]. Transport of Agmatinium into Extracellular Space, encoded by SLC22A2.
- N8-Acetylspermidine [cytosol] ⇌ N8-Acetylspermidine [extracellular space]. "N (8)-Acetylspermidinium Transport, Cytosol", encoded by SLC22A1.
- H2O [cytosol] + ATP [cytosol] + Sphingosine 1-phosphate [cytosol] → Hydrogen Ion [cytosol] + ADP [cytosol] + Phosphate [cytosol] + Sphingosine 1-phosphate [extracellular space]. Export Mediated by ATP Binding Cassette (ABC) Transporters, encoded by ABCC1 or ABCA1.
- "3,4-Dihydroxymandelic acid" [cytosol] ⇌ "3,4-Dihydroxymandelic acid" [extracellular space]. "3, 4-Dihydroxymandelate Transport, Cytosol", encoded by SLC22A8 or SLC22A6.
- Porphobilinogen [cytosol] ⇌ Porphobilinogen [extracellular space]. Assumed Passive Diffusion into Extracellular Space, no gene assigned.
- S-Adenosylmethioninamine [cytosol] ⇌ S-Adenosylmethioninamine [extracellular space]. Assumed Passive Diffusion into Extracellular Space, no gene assigned.
- Gluconic acid [cytosol] ⇌ Gluconic acid [extracellular space]. Assumed Passive Diffusion into Extracellular Space, no gene assigned.
- Sphinganine [extracellular space] ⇌ Sphinganine [cytosol]. Passive Diffusion into Extracellular Space, no gene assigned.
- "Fructose 1,6-bisphosphate" [cytosol] ⇌ "Fructose 1,6-bisphosphate" [extracellular space]. Transport to Extracellular Space, no gene assigned.
- H2O [cytosol] + ATP [cytosol] + 5-S-Glutathionyl-Dopamine [cytosol] → Hydrogen Ion [cytosol] + ADP [cytosol] + Phosphate [cytosol] + 5-S-Glutathionyl-Dopamine [extracellular space]. Transport of 5-S-Glutathionyl-Dopamine, encoded by RALBP1 or ABCC1.
- D-Glucosyl-N-Acylsphingosine [cytosol] ⇌ D-Glucosyl-N-Acylsphingosine [extracellular space]. HMR_0770 (EC 2.4.99.9), encoded by GLTP.
- Sodium [cytosol] + Sulfite [cytosol] ⇌ Sodium [extracellular space] + Sulfite [extracellular space]. HMR_3951 (EC 3.1.1.13), no gene assigned.
- 2 Sodium [extracellular space] + D-Galactose [extracellular space] → 2 Sodium [cytosol] + D-Galactose [cytosol]. HMR_8877, encoded by SLC5A1.
- Dolichol-20 [cytosol] → Dolichol-20 [extracellular space]. HMR_9720 (EC 1.14.14.1), no gene assigned.
- Secalciferol [cytosol] → Secalciferol [extracellular space]. "24, 25-Dihydroxyvitamin D3 Transport from Cytoplasm", no gene assigned. MetaNetX MNXR94734.
- "3,4-Dihydroxyphenylglycol" [cytosol] ⇌ "3,4-Dihydroxyphenylglycol" [extracellular space]. "3, 4-Dihydroxyphenylethyleneglycol Transport (Diffusion)", no gene assigned. MetaNetX MNXR94834.
- H2O [cytosol] + ATP [cytosol] + 5-Hydroxy-L-tryptophan [cytosol] → Hydrogen Ion [cytosol] + ADP [cytosol] + Phosphate [cytosol] + 5-Hydroxy-L-tryptophan [extracellular space]. 5-Hydroxy-L-Tryptophan Secretion via Secretory Vesicle (ATP Driven) (EC 1.13.11.52), encoded by SLC18A1 or SLC18A2.
- 2 Hydrogen Ion [extracellular space] + D-Glucose [extracellular space] ⇌ 2 Hydrogen Ion [cytosol] + D-Glucose [cytosol]. Transport of D-Glucose via Proton Symport, encoded by SLC5A1. MetaNetX MNXR100239.
- Sodium [extracellular space] + D-Glucose [extracellular space] ⇌ Sodium [cytosol] + D-Glucose [cytosol]. Glucose Transport via Sodium Symport, encoded by SLC5A11 or SLC5A3 or SLC5A2 or SLC5A10 or SLC5A12 or SLC5A9. MetaNetX MNXR100240.
- Hydrogen Ion [cytosol] + Hydrogen carbonate [extracellular space] + Sodium [extracellular space] + Chloride ion [cytosol] ⇌ Hydrogen Ion [extracellular space] + Hydrogen carbonate [cytosol] + Sodium [cytosol] + Chloride ion [extracellular space]. Bicarbonate Transport (HCl/ (Hcl/NaHCO3 Exchange), encoded by SLC4A8 or SLC4A10. MetaNetX MNXR101904.
- 2 Sodium [extracellular space] + Glycine [extracellular space] + Chloride ion [extracellular space] ⇌ 2 Sodium [cytosol] + Glycine [cytosol] + Chloride ion [cytosol]. "Transport of Glycine via Sodium And Chloride Symport (2:1:1), Reversible", encoded by SLC6A9 or SLC6A9.
- Hydrogen carbonate [extracellular space] + Chloride ion [cytosol] ⇌ Hydrogen carbonate [cytosol] + Chloride ion [extracellular space]. Bicarbonate Transport (Cl-/Hco3- Exchange), encoded by SLC4A2 or SLC4A9 or SLC4A1 or SLC4A3 or SLC4A3. MetaNetX MNXR100574.
- Ammonia [extracellular space] + Chloride ion [extracellular space] ⇌ Ammonia [cytosol] + Chloride ion [cytosol]. K+-Cl- Symporter (NH4+), encoded by SLC12A4 or SLC12A7 or SLC12A6. MetaNetX MNXR100929.
- 3 Sodium [extracellular space] + Glycine [extracellular space] + Chloride ion [extracellular space] ⇌ 3 Sodium [cytosol] + Glycine [cytosol] + Chloride ion [cytosol]. Glycine Reversible Transport via Sodium And Chloride Symport (3:1:1), encoded by SLC6A5.
- 2 Sodium [extracellular space] + Chloride ion [extracellular space] + Ureidopropionic acid [extracellular space] ⇌ 2 Sodium [cytosol] + Chloride ion [cytosol] + Ureidopropionic acid [cytosol]. Transport of 3-Ureidopropionate, no gene assigned.
- Sodium [extracellular space] + Chloride ion [extracellular space] + Betaine [extracellular space] ⇌ Sodium [cytosol] + Betaine [cytosol] + Chloride ion [cytosol]. Betaine Transport by Bgt, encoded by SLC6A12.
- Sodium [extracellular space] + gamma-Aminobutyric acid [extracellular space] + Chloride ion [extracellular space] ⇌ Sodium [cytosol] + gamma-Aminobutyric acid [cytosol] + Chloride ion [cytosol]. GABA Transport by Bgt, encoded by SLC6A12.
- 2 Sodium [extracellular space] + gamma-Aminobutyric acid [extracellular space] ⇌ 2 Sodium [cytosol] + gamma-Aminobutyric acid [cytosol]. 4-Aminobutyrate Reversible Transport in via Sodium Symport (1:2), encoded by SLC6A1 or SLC6A11 or SLC6A13 or SLC6A12.
- L-Alanine [extracellular space] + Glycine [cytosol] ⇌ L-Alanine [cytosol] + Glycine [extracellular space]. L-Alanine/Glycine Reversible Antiport, encoded by SLC7A10 and SLC3A2. MetaNetX MNXR95691.
- L-Alanine [extracellular space] + L-Tryptophan [cytosol] ⇌ L-Alanine [cytosol] + L-Tryptophan [extracellular space]. Amino Acid-Polyamine-Organocation (Apc) Tcdb:2.A.3.8.1, encoded by SLC7A5. MetaNetX MNXR105518.
- L-Alanine [extracellular space] ⇌ L-Alanine [cytosol]. Transport of Alanine via Pat4, encoded by SLC36A4.
- L-Leucine [cytosol] + L-Tryptophan [extracellular space] ⇌ L-Leucine [extracellular space] + L-Tryptophan [cytosol]. Amino Acid-Polyamine-Organocation (Apc) Tcdb:2.A.3.8.1, encoded by SLC7A5. MetaNetX MNXR105564.
- Glycine [extracellular space] + L-Leucine [cytosol] ⇌ Glycine [cytosol] + L-Leucine [extracellular space]. Amino Acid-Polyamine-Organocation (Apc) Tcdb:2.A.3.8.1, encoded by SLC7A5. MetaNetX MNXR105510.
- H2O + Glycylproline ⇌ Glycine + L-Proline in the cytosol. Hydrolysis of Prolylglycine (EC 3.4.13.18), encoded by PEPD. MetaNetX MNXR100360.
- Glycine [extracellular space] + L-Valine [cytosol] ⇌ Glycine [cytosol] + L-Valine [extracellular space]. Amino Acid-Polyamine-Organocation (Apc) Tcdb:2.A.3.8.1, encoded by SLC7A5. MetaNetX MNXR105513.
- Hydrogen Ion [extracellular space] + Glycine [extracellular space] ⇌ Hydrogen Ion [cytosol] + Glycine [cytosol]. Glycine Reversible Transport via Proton Symport, encoded by SLC36A2 or SLC36A1. MetaNetX MNXR100368.
- Hydrogen Ion [extracellular space] + Citric acid [extracellular space] ⇌ Hydrogen Ion [cytosol] + Citric acid [cytosol]. Active Transport, no gene assigned. MetaNetX MNXR1176.
- 4 Sodium [extracellular space] + Citric acid [extracellular space] ⇌ 4 Sodium [cytosol] + Citric acid [cytosol]. Citrate Transport via Sodium Symport, encoded by SLC13A5. MetaNetX MNXR96751.
- Hydrogen Ion [cytosol] + Sodium [extracellular space] + L-Cysteine [extracellular space] ⇌ Hydrogen Ion [extracellular space] + Sodium [cytosol] + L-Cysteine [cytosol]. Transport of L-Cysteine with Symport of Sodium And Antiport of Proton by Snat5 Transporter, encoded by SLC38A5. MetaNetX MNXR97010.
- L-Cysteine [extracellular space] ⇌ L-Cysteine [cytosol]. Transport of L-Cysteine via Diffusion, encoded by SLC43A2. MetaNetX MNXR97029.
- Hydrogen Ion [extracellular space] + 3 Sodium [extracellular space] + Potassium [cytosol] + L-Glutamic acid [extracellular space] → Hydrogen Ion [cytosol] + 3 Sodium [cytosol] + L-Glutamic acid [cytosol] + Potassium [extracellular space]. "Glutamate Transport via Na, H Symport And K Antiport", encoded by SLC1A6 or SLC1A1 or SLC1A3 or SLC1A2 or SLC1A7. MetaNetX MNXR100302.
- Hydrogen Ion [cytosol] + Sodium [extracellular space] + L-Histidine [extracellular space] ⇌ Hydrogen Ion [extracellular space] + Sodium [cytosol] + L-Histidine [cytosol]. Transport of L-Histidine with Symport of Sodium And Antiport of Proton by Snat5 Transporter, encoded by SLC38A5.
- Hydrogen Ion [extracellular space] + Zinc (II) ion [extracellular space] → Hydrogen Ion [cytosol] + Zinc (II) ion [cytosol]. "Zinc (Zn2+)-Iron (Fe2+) Permease (Zip), Tcdb:2.A.55.2.3", encoded by SLC11A1.
- Hydrogen Ion [extracellular space] + Dopamine [extracellular space] ⇌ Hydrogen Ion [cytosol] + Dopamine [cytosol]. Dopa Transport by Ent4, encoded by SLC29A4.
- 2 Sodium [extracellular space] + Dopamine [extracellular space] ⇌ 2 Sodium [cytosol] + Dopamine [cytosol]. "Transport of Dopamine via Sodium Symport (1:2), Reversible", encoded by SLC6A2 or SLC6A3.
- Hydrogen carbonate [cytosol] + Glutathione [cytosol] + Dopamine [extracellular space] ⇌ Hydrogen carbonate [extracellular space] + Dopamine [cytosol] + Glutathione [extracellular space]. Resistance-Nodulation-Cell Division (Rnd) Tcdb:2.A.60.1.14, encoded by SLCO1A2. MetaNetX MNXR106209.
- Dopamine [extracellular space] ⇌ Dopamine [cytosol]. Transport of Dopamine via Uniport, encoded by SLC22A3 or SLC22A2 or SLC22A2 or SLC22A5. MetaNetX MNXR97758.
- Hydrogen carbonate [cytosol] + Bilirubin [extracellular space] + Glutathione [cytosol] ⇌ Hydrogen carbonate [extracellular space] + Bilirubin [cytosol] + Glutathione [extracellular space]. Resistance-Nodulation-Cell Division (Rnd) Tcdb:2.A.60.1.14, encoded by SLCO1A2. MetaNetX MNXR106090.
- Hydrogen carbonate [cytosol] + Glutathione [cytosol] + Thyroxine [extracellular space] ⇌ Hydrogen carbonate [extracellular space] + Glutathione [extracellular space] + Thyroxine [cytosol]. Resistance-Nodulation-Cell Division (Rnd) Tcdb:2.A.60.1.14, encoded by SLCO1A2. MetaNetX MNXR106091.
- Hydrogen carbonate [cytosol] + Glutathione [cytosol] + Leukotriene C4 [extracellular space] ⇌ Hydrogen carbonate [extracellular space] + Glutathione [extracellular space] + Leukotriene C4 [cytosol]. Resistance-Nodulation-Cell Division (Rnd) Tcdb:2.A.60.1.5, encoded by SLCO1B1. MetaNetX MNXR106095.
- Hydrogen carbonate [cytosol] + Glutathione [cytosol] + Leukotriene E4 [extracellular space] ⇌ Hydrogen carbonate [extracellular space] + Glutathione [extracellular space] + Leukotriene E4 [cytosol]. Resistance-Nodulation-Cell Division (Rnd) Tcdb:2.A.60.1.5, encoded by SLCO1B1. MetaNetX MNXR106098.
- Hydrogen carbonate [cytosol] + Glutathione [cytosol] + Leukotriene A4 [extracellular space] ⇌ Hydrogen carbonate [extracellular space] + Leukotriene A4 [cytosol] + Glutathione [extracellular space]. Resistance-Nodulation-Cell Division (Rnd) Tcdb:2.A.60.1.2, encoded by SLCO2A1. MetaNetX MNXR106213.
- Hydrogen carbonate [cytosol] + Glutathione [cytosol] + Leukotriene B4 [extracellular space] ⇌ Hydrogen carbonate [extracellular space] + Glutathione [extracellular space] + Leukotriene B4 [cytosol]. Resistance-Nodulation-Cell Division (Rnd) Tcdb:2.A.60.1.2, encoded by SLCO2A1. MetaNetX MNXR106214.
- Hydrogen carbonate [cytosol] + Glutathione [cytosol] + Prostaglandin E3 [extracellular space] ⇌ Hydrogen carbonate [extracellular space] + Glutathione [extracellular space] + Prostaglandin E3 [cytosol]. Resistance-Nodulation-Cell Division (Rnd) Tcdb:2.A.60.1.2, encoded by SLCO2A1. MetaNetX MNXR106226.
- Prostaglandin E3 [extracellular space] ⇌ Prostaglandin E3 [cytosol]. Organic Anion Transporter 5 Utilized Transport, encoded by SLC22A10. MetaNetX MNXR106248.
- Hydrogen carbonate [cytosol] + Glutathione [cytosol] + Liothyronine [extracellular space] ⇌ Hydrogen carbonate [extracellular space] + Glutathione [extracellular space] + Liothyronine [cytosol]. Resistance-Nodulation-Cell Division (Rnd) Tcdb:2.A.60.1.14, encoded by SLCO1A2. MetaNetX MNXR106092.
- Hydrogen carbonate [cytosol] + Mono(Glucosyluronic Acid)Bilirubin [extracellular space] ⇌ Hydrogen carbonate [extracellular space] + Mono(Glucosyluronic Acid)Bilirubin [cytosol]. Bilirubin Monoglucuronide Transport via Bicarbonate Antiport, encoded by SLCO1B1 or SLCO1B3. MetaNetX MNXR96255.
- Hydrogen carbonate [cytosol] + Leukotriene C4 [extracellular space] ⇌ Hydrogen carbonate [extracellular space] + Leukotriene C4 [cytosol]. Transport of Leukotriene C4 via Bicarbonate Antiport, encoded by SLCO1B1 or SLCO1B3. MetaNetX MNXR101046.
- Hydrogen carbonate [cytosol] + Prostaglandin E2 [extracellular space] ⇌ Hydrogen carbonate [extracellular space] + Prostaglandin E2 [cytosol]. Prostaglandin Transport via Bicarbonate Antiport, encoded by SLCO4A1 or SLCO2A1 or SLCO3A1 or SLCO1A2. MetaNetX MNXR103201.
- 3 Hydrogen carbonate [extracellular space] + Sodium [extracellular space] ⇌ 3 Hydrogen carbonate [cytosol] + Sodium [cytosol]. Symport of Bicarbonate and Sodium, encoded by SLC4A5 or SLC4A4 or SLC4A5 or SLC4A5 or SLC4A5. MetaNetX MNXR94894.
- Hydrogen carbonate [cytosol] + Sulfate [extracellular space] → Hydrogen carbonate [extracellular space] + Sulfate [cytosol]. "Zinc (Zn2+)-Iron (Fe2+) Permease (Zip), Tcdb:2.A.53.2.2", encoded by SLC26A1.
- Hydrogen carbonate [extracellular space] + Phosphoenolpyruvic acid [cytosol] ⇌ Hydrogen carbonate [cytosol] + Phosphoenolpyruvic acid [extracellular space]. Transport of Phosphoenolpyruvate, no gene assigned.
- Hydrogen carbonate [cytosol] + Coproporphyrin III [extracellular space] → Hydrogen carbonate [extracellular space] + Coproporphyrin III [cytosol]. Transport by OATP1B Carriers into Extracellular Space, encoded by SLCO1B1 or SLCO1B3 or SLCO2B1.
- H2O [cytosol] + ATP [cytosol] + Coproporphyrin III [cytosol] → Hydrogen Ion [cytosol] + ADP [cytosol] + Phosphate [cytosol] + Coproporphyrin III [extracellular space]. Transport by Atb Binding Cassette Transporter ABCc2 into Extracellular Space, encoded by SLCO1B1 or SLCO1B3 or SLCO2B1.
- Hydrogen Ion [extracellular space] + Adenosine [extracellular space] ⇌ Hydrogen Ion [cytosol] + Adenosine [cytosol]. Adenosine Transport Cnt3, encoded by SLC28A3 or SLC29A4. MetaNetX MNXR491.
- Adenosine [extracellular space] ⇌ Adenosine [cytosol]. Adenosine Faciliated Transport in Cytosol, encoded by SLC29A2 or SLC29A1. MetaNetX MNXR95460.
- Hydrogen Ion [extracellular space] + L-Lactic acid [extracellular space] ⇌ Hydrogen Ion [cytosol] + L-Lactic acid [cytosol]. L-Lactate Reversible Transport via Proton Symport, encoded by SLC16A7 or SLC16A8 or SLC16A1 or SLC16A3 or BSG. MetaNetX MNXR101277.
- Hydrogen Ion [extracellular space] + Sodium [cytosol] ⇌ Hydrogen Ion [cytosol] + Sodium [extracellular space]. Sodium Proton Antiporter (H:Na Is 1:1), encoded by SLC9A7 or SLC9A8. MetaNetX MNXR101803.
- Hydrogen Ion [cytosol] + Thiamine [extracellular space] ⇌ Hydrogen Ion [extracellular space] + Thiamine [cytosol]. Thiamine Transport in via Proton Antiport, encoded by SLC19A3 or SLC19A2. MetaNetX MNXR104829.
- Hydrogen Ion [extracellular space] + L-Serine [extracellular space] → Hydrogen Ion [cytosol] + L-Serine [cytosol]. Major Facilitator (Mfs) Tcdb:2.A.18.8.1, encoded by SLC36A1.
- Hydrogen Ion [cytosol] + Oxalacetic acid [cytosol] ⇌ Hydrogen Ion [extracellular space] + Oxalacetic acid [extracellular space]. "Transport of Oxaloacetate, Proton Symport", no gene assigned. MetaNetX MNXR6706.
- Hydrogen Ion [extracellular space] + Leucylleucine [extracellular space] → Hydrogen Ion [cytosol] + Leucylleucine [cytosol]. Transport of Leucylleucine by the Apical Pept1 Amino Acid Transporters, encoded by SLC15A1. MetaNetX MNXR101051.
- 2 Hydrogen Ion [extracellular space] + D-Galactose [extracellular space] ⇌ 2 Hydrogen Ion [cytosol] + D-Galactose [cytosol]. D-Galactose Transport via Proton Symport, encoded by SLC5A1. MetaNetX MNXR100027.
- Sodium [extracellular space] + D-Galactose [extracellular space] ⇌ Sodium [cytosol] + D-Galactose [cytosol]. Galactose Transport via Sodium Symport, encoded by SLC5A2 or SLC5A9 or SLC5A10. MetaNetX MNXR100028.
- Hydrogen Ion [extracellular space] + L-Proline [extracellular space] ⇌ Hydrogen Ion [cytosol] + L-Proline [cytosol]. L-Proline Reversible Transport via Proton Symport, encoded by SLC36A2 or SLC36A1. MetaNetX MNXR103211.
- Hydrogen Ion [extracellular space] + Thymidine [extracellular space] ⇌ Hydrogen Ion [cytosol] + Thymidine [cytosol]. Thymidine Transport in via Proton Symport Reversible, encoded by SLC28A3. MetaNetX MNXR5042.
- Hydrogen Ion [extracellular space] + (S)-b-aminoisobutyric acid [extracellular space] ⇌ Hydrogen Ion [cytosol] + (S)-b-aminoisobutyric acid [cytosol]. "3-Amino-Isobutyrate Transport, Proton Symport", no gene assigned.
- Hydrogen Ion [extracellular space] + Folic acid [extracellular space] ⇌ Hydrogen Ion [cytosol] + Folic acid [cytosol]. Transport of Folate, encoded by SLC46A1.
- Folic acid [extracellular space] + Hydroxide [cytosol] ⇌ Folic acid [cytosol] + Hydroxide [extracellular space]. Folate Transport via Anion Antiport, no gene assigned.
- 4-Hydroxycinnamic acid [cytosol] + Hydroxide [extracellular space] ⇌ Hydroxide [cytosol] + 4-Hydroxycinnamic acid [extracellular space]. "Transport of Trans-4-Coumarate, Extracellular", encoded by SLC22A11.
- 2 Sodium [extracellular space] + L-Proline [extracellular space] ⇌ 2 Sodium [cytosol] + L-Proline [cytosol]. Proline Transport (Sodium Symport) (2:1), encoded by SLC6A7.
- NAD + L-Proline → 2 Hydrogen Ion + NADH + 1-Pyrroline-5-Carboxylate in the cytosol. L-ProlineNAD+ 5-Oxidoreductase (EC 1.5.1.2, 1.5.99.8), encoded by PRODH2. KEGG R01248; MetaNetX MNXR102303.
- L-Proline [extracellular space] ⇌ L-Proline [cytosol]. Transport of Proline via Pat4, encoded by SLC36A4. MetaNetX MNXR4457.
- H2O + Leucylleucine ⇌ 2 L-Leucine in the cytosol. Hydrolysis of Leucylleucine (EC 3.4.13.-), encoded by LAP3. MetaNetX MNXR101050.
- L-Leucine [cytosol] + L-Kynurenine [extracellular space] ⇌ L-Kynurenine [cytosol] + L-Leucine [extracellular space]. Transport of L-Kynurenine, encoded by SLC43A1.
- L-Kynurenine [extracellular space] ⇌ L-Kynurenine [cytosol]. Transport of L-Kynurenine, encoded by SLC43A1 or SLC43A2.
- L-Leucine [cytosol] + L-Phenylalanine [extracellular space] ⇌ L-Leucine [extracellular space] + L-Phenylalanine [cytosol]. Amino Acid-Polyamine-Organocation (Apc) Tcdb:2.A.3.8.1, encoded by SLC7A5.
- L-Leucine [cytosol] + L-Tyrosine [extracellular space] ⇌ L-Tyrosine [cytosol] + L-Leucine [extracellular space]. Amino Acid-Polyamine-Organocation (Apc) Tcdb:2.A.3.8.1, encoded by SLC7A5. MetaNetX MNXR105574.
- L-Leucine [extracellular space] + L-Valine [cytosol] ⇌ L-Leucine [cytosol] + L-Valine [extracellular space]. Amino Acid-Polyamine-Organocation (Apc) Tcdb:2.A.3.8.1, encoded by SLC7A5.
- L-Isoleucine [cytosol] + L-Leucine [extracellular space] ⇌ L-Isoleucine [extracellular space] + L-Leucine [cytosol]. Amino Acid-Polyamine-Organocation (Apc) Tcdb:2.A.3.8.1, encoded by SLC7A5.
- L-Threonine [extracellular space] + L-Isoleucine [cytosol] ⇌ L-Threonine [cytosol] + L-Isoleucine [extracellular space]. Amino Acid-Polyamine-Organocation (Apc) Tcdb:2.A.3.8.1, encoded by SLC7A5. MetaNetX MNXR105605.
- L-Isoleucine [extracellular space] ⇌ L-Isoleucine [cytosol]. Transport of L-Isoleucine via Diffusion, encoded by SLC43A1 or SLC43A2. MetaNetX MNXR100824.
- L-Threonine [cytosol] + L-Phenylalanine [extracellular space] ⇌ L-Threonine [extracellular space] + L-Phenylalanine [cytosol]. Amino Acid-Polyamine-Organocation (Apc) Tcdb:2.A.3.8.1, encoded by SLC7A5.
- L-Phenylalanine [extracellular space] ⇌ L-Phenylalanine [cytosol]. Transport of L-Phenylalanine via Diffusion, encoded by SLC16A10 or SLC43A2 or SLC43A1. MetaNetX MNXR102637.
- Sodium [extracellular space] + L-Threonine [extracellular space] → Sodium [cytosol] + L-Threonine [cytosol]. L-Threonine via Sodium Symport, encoded by SLC6A14 or SLC38A1 or SLC38A2 or (SLC6A19 and CLTRN) or (SLC6A19 and ACE2). MetaNetX MNXR104842.
- L-Threonine [extracellular space] ⇌ L-Threonine [cytosol]. Major Facilitator (Mfs) Tcdb:2.A.1.44.1, encoded by SLC43A1. MetaNetX MNXR104852.
- L-Leucine [extracellular space] ⇌ L-Leucine [cytosol]. Transport of L-Leucine via Diffusion, encoded by SLC43A1 or SLC43A2. MetaNetX MNXR101057.
- L-Valine [extracellular space] ⇌ L-Valine [cytosol]. L-Valine Transport via Diffusion (Extracellular to Cytosol), encoded by SLC43A1 or SLC43A2. MetaNetX MNXR105190.
- L-Tyrosine [extracellular space] ⇌ L-Tyrosine [cytosol]. L-Tyrosine Transport, encoded by SLC16A10. MetaNetX MNXR105002.
- Leucylleucine [cytosol] ⇌ Leucylleucine [extracellular space]. "Transport of Leucylleucine, Reversible", no gene assigned.
- Hydrogen Ion [extracellular space] + N-Acetylneuraminic acid [extracellular space] → Hydrogen Ion [cytosol] + N-Acetylneuraminic acid [cytosol]. N-Acetylneuraminate Proton Symport, no gene assigned. MetaNetX MNXR95291.
- N-Acetylneuraminic acid [cytosol] → N-Acetylneuraminic acid [extracellular space]. N-Acetylneuraminate Export, no gene assigned.
- Hydrogen Ion [extracellular space] + "1,1-Dimethylbiguanide" [extracellular space] → Hydrogen Ion [cytosol] + "1,1-Dimethylbiguanide" [cytosol]. HMR_9584 (EC 1.97.1.10), encoded by SLC47A1 or SLC47A2.
- "1,1-Dimethylbiguanide" [cytosol] ⇌ "1,1-Dimethylbiguanide" [extracellular space]. HMR_9583 (EC 3.1.6.2), encoded by SLC22A2 or SLC22A1.
- Hydrogen Ion [extracellular space] + 3 Sodium [extracellular space] + Potassium [cytosol] + D-Aspartate [extracellular space] → Hydrogen Ion [cytosol] + 3 Sodium [cytosol] + Potassium [extracellular space] + D-Aspartate [cytosol]. "D-Aspartate Transport via Na, H Symport And K Antiport", encoded by SLC1A6 or SLC1A1 or SLC1A3 or SLC1A2 or SLC1A7. MetaNetX MNXR96082.
- H2O [cytosol] + ATP [cytosol] + Sodium [cytosol] + Potassium [extracellular space] → Hydrogen Ion [cytosol] + ADP [cytosol] + Phosphate [cytosol] + Sodium [extracellular space] + Potassium [cytosol]. Na+/K+ Exchanging ATPase (EC 3.6.3.9), encoded by (ATP1B1 and ATP1A3) or (ATP1A2 and ATP1B4) or (ATP1B3 and ATP1A1) or (ATP1B1 and ATP1A4) or (ATP1B2 and ATP1A3) or (ATP1B2 and ATP1A1) or (ATP1B2 and ATP1A2) or (ATP1B1 and ATP1A1) or (ATP1B4 and ATP1A1) or (ATP1A4 and ATP1B4) or (ATP1B1 and ATP1A2).
- 4 Sodium [cytosol] + Potassium [extracellular space] + Calcium [extracellular space] ⇌ 4 Sodium [extracellular space] + Potassium [cytosol] + Calcium [cytosol]. Na+/Ca2+-K+ Antiport, encoded by SLC24A4 or SLC24A3 or SLC24A1 or SLC24A4 or SLC24A2 or SLC24A4. MetaNetX MNXR101920.
- H2O [cytosol] + ATP [cytosol] + Calcium [cytosol] → ADP [cytosol] + Phosphate [cytosol] + Hydrogen Ion [extracellular space] + Calcium [extracellular space]. Ca ATPase (EC 3.6.3.6), encoded by ATP2B3 or ATP2B2 or ATP2B1 or ATP2B4.
- 3 Sodium [extracellular space] + Calcium [cytosol] ⇌ 3 Sodium [cytosol] + Calcium [extracellular space]. "Calcium / Sodium Antiporter (1:3), Reversible", encoded by SLC8A3 or SLC8A3 or SLC8A3 or SLC8A1 or SLC8A3 or SLC8A3 or SLC8A2 or SLC8A3. MetaNetX MNXR96461.
- Calcium [extracellular space] ⇌ Calcium [cytosol]. Calcium (Ca+2) Transport via Diffusion (Extracellular to Cytosol) (EC 3.6.3.8), no gene assigned. MetaNetX MNXR96436.
- Hydrogen Ion [extracellular space] + Glycylproline [extracellular space] → Hydrogen Ion [cytosol] + Glycylproline [cytosol]. Transport of Glycylproline by the Apical Pept1 Amino Acid Transporters, encoded by SLC15A1. MetaNetX MNXR100359.
- Glycylproline [cytosol] ⇌ Glycylproline [extracellular space]. Transport of Glycylproline, no gene assigned.
- Hydrogen Ion + ATP + Pantetheine 4'-phosphate → Pyrophosphate + Dephospho-CoA in the extracellular space. "Phosphopantetheine Adenylyltransferase, Extracellular" (EC 2.7.7.3), no gene assigned. KEGG R03035; MetaNetX MNXR95892.
- Potassium [cytosol] → Potassium [extracellular space]. Transport of Potassium, encoded by (KCNJ8 and ABCC8) or (KCNJ8 and ABCC9) or (KCNJ11 and ABCC8) or (KCNJ11 and ABCC9).
- L-Serine [extracellular space] ⇌ L-Serine [cytosol]. Major Facilitator (Mfs) Tcdb:2.A.1.44.1, encoded by SLC43A1. MetaNetX MNXR104354.
- Oxoglutaric acid [extracellular space] + L-Lactic acid [cytosol] ⇌ Oxoglutaric acid [cytosol] + L-Lactic acid [extracellular space]. Major Facilitator (Mfs) Tcdb:2.A.1.13.1, encoded by SLC16A1. MetaNetX MNXR106007.
- Oxoglutaric acid [extracellular space] + Butyric acid [cytosol] ⇌ Oxoglutaric acid [cytosol] + Butyric acid [extracellular space]. Major Facilitator (Mfs) Tcdb:2.A.1.13.1, encoded by SLC16A1. MetaNetX MNXR106008.
- Oxoglutaric acid [extracellular space] + Oxoadipic acid [cytosol] ⇌ Oxoglutaric acid [cytosol] + Oxoadipic acid [extracellular space]. Transport of 2-Oxoadipate by Alpha-Ketoglutarate Antiport, no gene assigned.
- Butyric acid [extracellular space] ⇌ Butyric acid [cytosol]. HMR_0155, encoded by SLC27A6 or FABP3 or SLC27A1 or CD36 or SLC27A3 or FABP2 or FABP1 or FABP7 or FABP5 or SLC27A4 or FABP6 or FABP4 or FABP12 or FABP9.
- Acetic acid [extracellular space] + L-Lactic acid [cytosol] ⇌ Acetic acid [cytosol] + L-Lactic acid [extracellular space]. Major Facilitator (Mfs) Tcdb:2.A.1.13.1, encoded by SLC16A1. MetaNetX MNXR106014.
- Acetoacetic acid [cytosol] + Acetic acid [extracellular space] ⇌ Acetic acid [cytosol] + Acetoacetic acid [extracellular space]. Major Facilitator (Mfs) Tcdb:2.A.1.13.1, encoded by SLC16A1. MetaNetX MNXR105982.
- 2-Hydroxybutyric acid [cytosol] + Acetic acid [extracellular space] ⇌ 2-Hydroxybutyric acid [extracellular space] + Acetic acid [cytosol]. Major Facilitator (Mfs) Tcdb:2.A.1.13.1, encoded by SLC16A1. MetaNetX MNXR105989.
- (R)-3-Hydroxybutyric acid [cytosol] + Acetoacetic acid [extracellular space] ⇌ Acetoacetic acid [cytosol] + (R)-3-Hydroxybutyric acid [extracellular space]. Major Facilitator (Mfs) Tcdb:2.A.1.13.1, encoded by SLC16A1. MetaNetX MNXR106028.
- L-Lactic acid [extracellular space] + Prostaglandin A2 [cytosol] ⇌ L-Lactic acid [cytosol] + Prostaglandin A2 [extracellular space]. "Transport of Prostaglandin A2, Lactate Antiport", no gene assigned.
- Prostaglandin A2 [extracellular space] ⇌ Prostaglandin A2 [cytosol]. Organic Anion Transporter 5 Utilized Transport, encoded by SLC22A10. MetaNetX MNXR106239.
- Hydrogen carbonate [cytosol] + Hyocholic acid [extracellular space] ⇌ Hydrogen carbonate [extracellular space] + Hyocholic acid [cytosol]. hyocholic acid transport via bicarbonate countertransport, encoded by SLCO1B3 or SLCO1B1 or SLC51B or SLC51A.
- 2 Hydrogen carbonate [cytosol] + Chloride ion [extracellular space] → 2 Hydrogen carbonate [extracellular space] + Chloride ion [cytosol]. HMR_6534 (EC 2.1.1.20), encoded by SLC26A8 or SLC26A7 or SLC26A2 or SLC26A9.
- 2 Hydrogen carbonate [cytosol] + Sulfate [extracellular space] → 2 Hydrogen carbonate [extracellular space] + Sulfate [cytosol]. Sulfate Transport via Bicarbonate Antiport, encoded by SLC26A7 or SLC26A9 or SLC26A2 or SLC26A7 or SLC26A8 or SLC26A11 or SLC26A1 or SLC26A8 or SLC26A1 or SLC26A1 or SLC26A9 or SLC26A3. MetaNetX MNXR104463.